One subsystem of Prokaryote_Universal (emmamglass/reconstructor), a genome-scale metabolic model of an organism or community that the file does not name: 10 reactions.
The model file names no subsystems; reactions are grouped by the subsystem or pathway that their identifiers have in BiGG, VMH, KEGG or MetaCyc, so a group may be only a fragment of its pathway.

- 5-L-GLUTAMYL-L-AMINO-ACID <=> 5-Oxoproline + L-2-Amino-Acid in the cytosol. Gamma-L-Glutamylcyclotransferase (EC 2.3.2.4), no gene assigned.
- 5-L-GLUTAMYL-L-AMINO-ACID <=> 5-Oxoproline + L-Amino-Acids in the cytosol. rxn42684_c (EC 4.3.2.9), no gene assigned.
- GSH + Amino-Acids-20 <=> Cys-Gly + 5-L-GLUTAMYL-L-AMINO-ACID in the cytosol. RXN-6601 (EC 2.3.2.2), no gene assigned.
- GSH + Amino-Acids-20 <=> Cys-Gly + 5-L-GLUTAMYL-L-AMINO-ACID in the cytosol. RXN-6601 (EC 2.3.2.2), no gene assigned.
- GSH + Amino-Acids-20 <=> Cys-Gly + 5-L-GLUTAMYL-L-AMINO-ACID in the cytosol. RXN-6601 (EC 2.3.2.2), no gene assigned.
- GSH + Amino-Acids-20 <=> Cys-Gly + 5-L-GLUTAMYL-L-AMINO-ACID in the cytosol. RXN-6601 (EC 2.3.2.2), no gene assigned.
- GSH + Amino-Acids-20 <=> Cys-Gly + 5-L-GLUTAMYL-L-AMINO-ACID in the cytosol. RXN-6601 (EC 2.3.2.2), no gene assigned.
- Cys-Gly + 5-L-GLUTAMYL-L-AMINO-ACID <=> GSH + Amino-Acids-20 in the cytosol. RXN-6601 (EC 2.3.2.2), no gene assigned.
- Cys-Gly + 5-L-GLUTAMYL-L-AMINO-ACID <=> GSH + Amino-Acids-20 in the cytosol. RXN-6601 (EC 2.3.2.2), no gene assigned.
- Cys-Gly + 5-L-GLUTAMYL-L-AMINO-ACID <=> GSH + Amino-Acids-20 in the cytosol. RXN-6601 (EC 2.3.2.2), no gene assigned.

Subsystem: gamma-glutamyl cycle